Pathway: O-Antigen nucleotide sugar biosynthesis - Saccharolobus solfataricus SARC-B
KEGG pathway ssol00541
Organism: Saccharolobus solfataricus SARC-B (Prokaryotes > Archaea > Thermoproteota > Saccharolobus)
Genes are placed on KEGG's reference pathway by orthology. The organism may not use every step.
Class: Metabolism > Glycan biosynthesis and metabolism

dTDP-L-Rha biosynthesis, Glc-1P => dTDP-L-Rha (module M00793, complete in this genome)
1) D-Glucose 1-phosphate => dTDP-glucose. dTTP + D-Glucose 1-phosphate <=> Diphosphate + dTDP-glucose (R02328, EC 2.7.7.24). Catalysed by glucose-1-phosphate thymidylyltransferase: SULB_1399, SULB_2534; UDP-N-acetylglucosamine diphosphorylase / glucose-1-phosphate thymidylyltransferase / UDP-N-acetylgalactosamine diphosphorylase / glucosamine-1-phosphate N-acetyltransferase / galactosamine-1-phosphate N-acetyltransferase: SULB_1828.
2) dTDP-glucose => dTDP-4-oxo-6-deoxy-D-glucose. dTDP-glucose <=> dTDP-4-oxo-6-deoxy-D-glucose + H2O (R06513, EC 4.2.1.46). Catalysed by dTDP-glucose 4,6-dehydratase: SULB_2535, SULB_2570.
3) dTDP-4-oxo-6-deoxy-D-glucose <=> dTDP-4-dehydro-beta-L-rhamnose (R06514, EC 5.1.3.13). Catalysed by dTDP-4-dehydrorhamnose 3,5-epimerase: rfbC (SULB_2532), rfbC (SULB_2751).
4) dTDP-4-dehydro-beta-L-rhamnose => dTDP-L-rhamnose. dTDP-L-rhamnose + NADP+ <=> dTDP-4-dehydro-beta-L-rhamnose + NADPH + H+ (R02777, EC 1.1.1.133). Catalysed by dTDP-4-dehydrorhamnose reductase: rfbD (SULB_2533), SULB_2900.

Further reactions
  UDP-N-acetyl-2-amino-2-deoxy-D-glucuronate => UDP-2-acetamido-2-deoxy-alpha-D-ribo-hex-3-uluronate. UDP-N-acetyl-2-amino-2-deoxy-D-glucuronate + NAD+ <=> UDP-2-acetamido-2-deoxy-alpha-D-ribo-hex-3-uluronate + NADH + H+ (R10140, EC 1.1.1.335). Catalysed by UDP-N-acetyl-2-amino-2-deoxyglucuronate dehydrogenase: SULB_0828.
  D-Mannose 1-phosphate <=> GDP-mannose. GTP + D-Mannose 1-phosphate <=> Diphosphate + GDP-mannose (R00885, EC 2.7.7.13). Catalysed by mannose-1-phosphate guanylyltransferase: SULB_1337.
  N-Acetyl-alpha-D-glucosamine 1-phosphate => UDP-N-acetyl-alpha-D-glucosamine. UTP + N-Acetyl-alpha-D-glucosamine 1-phosphate <=> Diphosphate + UDP-N-acetyl-alpha-D-glucosamine (R00416, EC 2.7.7.23). Catalysed by UDP-N-acetylglucosamine diphosphorylase / glucose-1-phosphate thymidylyltransferase / UDP-N-acetylgalactosamine diphosphorylase / glucosamine-1-phosphate N-acetyltransferase / galactosamine-1-phosphate N-acetyltransferase: SULB_1828.

Modules complete in this genome
  dTDP-L-Rha biosynthesis, Glc-1P => dTDP-L-Rha (M00793)
